A KEGG organism pathway
Organism: Jannaschia sp. CCS1 (Prokaryotes > Bacteria > Alphaproteobacteria > Jannaschia) (part 1 of 9)
Genes are placed on KEGG's reference pathway by orthology. The organism may not use every step.

## Reaction sequence 1
Step 1: Acetyl-[acyl-carrier protein] + Malonyl-[acyl-carrier protein] <=> Acetoacetyl-[acp]. Acetyl-[acyl-carrier protein] + Malonyl-[acyl-carrier protein] <=> Acetoacetyl-[acp] + CO2 + Acyl-carrier protein (R04355, EC 2.3.1.179, 2.3.1.41). Catalysed by 3-oxoacyl-[acyl-carrier-protein] synthase I: Jann_1656; 3-oxoacyl-[acyl-carrier-protein] synthase II: Jann_1629.
Step 2: Acetoacetyl-[acp] <=> (3R)-3-Hydroxybutanoyl-[acyl-carrier protein]. (3R)-3-Hydroxybutanoyl-[acyl-carrier protein] + NADP+ <=> Acetoacetyl-[acp] + NADPH + H+ (R04533, EC 1.1.1.100). Catalysed by 3-oxoacyl-[acyl-carrier protein] reductase: Jann_0774, Jann_1207, Jann_1345, Jann_1626, Jann_2277, Jann_3776.
Step 3: (3R)-3-Hydroxybutanoyl-[acyl-carrier protein] <=> But-2-enoyl-[acyl-carrier protein]. (3R)-3-Hydroxybutanoyl-[acyl-carrier protein] <=> But-2-enoyl-[acyl-carrier protein] + H2O (R04428, EC 4.2.1.59). Catalysed by 3-hydroxyacyl-[acyl-carrier protein] dehydratase / trans-2-decenoyl-[acyl-carrier protein] isomerase: Jann_1653; 3-hydroxyacyl-[acyl-carrier-protein] dehydratase: Jann_2451.
Step 4: But-2-enoyl-[acyl-carrier protein] <=> Butyryl-[acp]. Butyryl-[acp] + NAD+ <=> But-2-enoyl-[acyl-carrier protein] + NADH + H+ (R04429, EC 1.3.1.9). Catalysed by enoyl-[acyl-carrier protein] reductase I: Jann_1657, Jann_2476. Alternatively: Butyryl-[acp] + NADP+ <=> But-2-enoyl-[acyl-carrier protein] + NADPH + H+ (R04430, EC 1.3.1.10). Catalysed by enoyl-[acyl-carrier protein] reductase I: Jann_1657, Jann_2476.
Step 5: Butyryl-[acp] + Malonyl-[acyl-carrier protein] <=> 3-Oxohexanoyl-[acp]. Butyryl-[acp] + Malonyl-[acyl-carrier protein] <=> 3-Oxohexanoyl-[acp] + CO2 + Acyl-carrier protein (R04952, EC 2.3.1.179, 2.3.1.41). Catalysed by 3-oxoacyl-[acyl-carrier-protein] synthase I: Jann_1656; 3-oxoacyl-[acyl-carrier-protein] synthase II: Jann_1629.
Step 6: 3-Oxohexanoyl-[acp] <=> (3R)-3-Hydroxyhexanoyl-[acyl-carrier protein]. (3R)-3-Hydroxyhexanoyl-[acyl-carrier protein] + NADP+ <=> 3-Oxohexanoyl-[acp] + NADPH + H+ (R04953, EC 1.1.1.100). Catalysed by 3-oxoacyl-[acyl-carrier protein] reductase: Jann_0774, Jann_1207, Jann_1345, Jann_1626, Jann_2277, Jann_3776.
Step 7: (3R)-3-Hydroxyhexanoyl-[acyl-carrier protein] <=> trans-Hex-2-enoyl-[acp]. (3R)-3-Hydroxyhexanoyl-[acyl-carrier protein] <=> trans-Hex-2-enoyl-[acp] + H2O (R04954, EC 4.2.1.59). Catalysed by 3-hydroxyacyl-[acyl-carrier protein] dehydratase / trans-2-decenoyl-[acyl-carrier protein] isomerase: Jann_1653; 3-hydroxyacyl-[acyl-carrier-protein] dehydratase: Jann_2451.
Step 8: trans-Hex-2-enoyl-[acp] <=> Hexanoyl-[acp]. Hexanoyl-[acp] + NAD+ <=> trans-Hex-2-enoyl-[acp] + NADH + H+ (R04955, EC 1.3.1.9). Catalysed by enoyl-[acyl-carrier protein] reductase I: Jann_1657, Jann_2476. Alternatively: Hexanoyl-[acp] + NADP+ <=> trans-Hex-2-enoyl-[acp] + NADPH + H+ (R04956, EC 1.3.1.10). Catalysed by enoyl-[acyl-carrier protein] reductase I: Jann_1657, Jann_2476.
Step 9: Hexanoyl-[acp] + Malonyl-[acyl-carrier protein] <=> 3-Oxooctanoyl-[acp]. Hexanoyl-[acp] + Malonyl-[acyl-carrier protein] <=> 3-Oxooctanoyl-[acp] + CO2 + Acyl-carrier protein (R04957, EC 2.3.1.179, 2.3.1.41). Catalysed by 3-oxoacyl-[acyl-carrier-protein] synthase I: Jann_1656; 3-oxoacyl-[acyl-carrier-protein] synthase II: Jann_1629.
Step 10: 3-Oxooctanoyl-[acp] <=> (3R)-3-Hydroxyoctanoyl-[acyl-carrier protein]. (3R)-3-Hydroxyoctanoyl-[acyl-carrier protein] + NADP+ <=> 3-Oxooctanoyl-[acp] + NADPH + H+ (R04536, EC 1.1.1.100). Catalysed by 3-oxoacyl-[acyl-carrier protein] reductase: Jann_0774, Jann_1207, Jann_1345, Jann_1626, Jann_2277, Jann_3776.
Step 11: (3R)-3-Hydroxyoctanoyl-[acyl-carrier protein] <=> trans-Oct-2-enoyl-[acp]. (3R)-3-Hydroxyoctanoyl-[acyl-carrier protein] <=> trans-Oct-2-enoyl-[acp] + H2O (R04537, EC 4.2.1.59). Catalysed by 3-hydroxyacyl-[acyl-carrier protein] dehydratase / trans-2-decenoyl-[acyl-carrier protein] isomerase: Jann_1653; 3-hydroxyacyl-[acyl-carrier-protein] dehydratase: Jann_2451.
Step 12: trans-Oct-2-enoyl-[acp] <=> Octanoyl-[acp]. Octanoyl-[acp] + NAD+ <=> trans-Oct-2-enoyl-[acp] + NADH + H+ (R04958, EC 1.3.1.9). Catalysed by enoyl-[acyl-carrier protein] reductase I: Jann_1657, Jann_2476. Alternatively: Octanoyl-[acp] + NADP+ <=> trans-Oct-2-enoyl-[acp] + NADPH + H+ (R04959, EC 1.3.1.10). Catalysed by enoyl-[acyl-carrier protein] reductase I: Jann_1657, Jann_2476.
Step 13: Octanoyl-[acp] + Malonyl-[acyl-carrier protein] <=> 3-Oxodecanoyl-[acp]. Octanoyl-[acp] + Malonyl-[acyl-carrier protein] <=> 3-Oxodecanoyl-[acp] + CO2 + Acyl-carrier protein (R04960, EC 2.3.1.179, 2.3.1.41). Catalysed by 3-oxoacyl-[acyl-carrier-protein] synthase I: Jann_1656; 3-oxoacyl-[acyl-carrier-protein] synthase II: Jann_1629.
Step 14: 3-Oxodecanoyl-[acp] <=> (3R)-3-Hydroxydecanoyl-[acyl-carrier protein]. (3R)-3-Hydroxydecanoyl-[acyl-carrier protein] + NADP+ <=> 3-Oxodecanoyl-[acp] + NADPH (R04534, EC 1.1.1.100). Catalysed by 3-oxoacyl-[acyl-carrier protein] reductase: Jann_0774, Jann_1207, Jann_1345, Jann_1626, Jann_2277, Jann_3776.
Step 15: (3R)-3-Hydroxydecanoyl-[acyl-carrier protein] <=> trans-Dec-2-enoyl-[acp]. (3R)-3-Hydroxydecanoyl-[acyl-carrier protein] <=> trans-Dec-2-enoyl-[acp] + H2O (R04535, EC 4.2.1.59). Catalysed by 3-hydroxyacyl-[acyl-carrier protein] dehydratase / trans-2-decenoyl-[acyl-carrier protein] isomerase: Jann_1653; 3-hydroxyacyl-[acyl-carrier-protein] dehydratase: Jann_2451.
Step 16: trans-Dec-2-enoyl-[acp] <=> Decanoyl-[acp]. Decanoyl-[acp] + NAD+ <=> trans-Dec-2-enoyl-[acp] + NADH + H+ (R04961, EC 1.3.1.9). Catalysed by enoyl-[acyl-carrier protein] reductase I: Jann_1657, Jann_2476. Alternatively: Decanoyl-[acp] + NADP+ <=> trans-Dec-2-enoyl-[acp] + NADPH + H+ (R04962, EC 1.3.1.10). Catalysed by enoyl-[acyl-carrier protein] reductase I: Jann_1657, Jann_2476.
Step 17: Decanoyl-[acp] + Malonyl-[acyl-carrier protein] <=> 3-Oxododecanoyl-[acp]. Decanoyl-[acp] + Malonyl-[acyl-carrier protein] <=> 3-Oxododecanoyl-[acp] + CO2 + Acyl-carrier protein (R04963, EC 2.3.1.179, 2.3.1.41). Catalysed by 3-oxoacyl-[acyl-carrier-protein] synthase I: Jann_1656; 3-oxoacyl-[acyl-carrier-protein] synthase II: Jann_1629.
Step 18: 3-Oxododecanoyl-[acp] <=> (3R)-3-Hydroxydodecanoyl-[acyl-carrier protein]. (3R)-3-Hydroxydodecanoyl-[acyl-carrier protein] + NADP+ <=> 3-Oxododecanoyl-[acp] + NADPH + H+ (R04964, EC 1.1.1.100). Catalysed by 3-oxoacyl-[acyl-carrier protein] reductase: Jann_0774, Jann_1207, Jann_1345, Jann_1626, Jann_2277, Jann_3776.
Step 19: (3R)-3-Hydroxydodecanoyl-[acyl-carrier protein] <=> trans-Dodec-2-enoyl-[acp]. (3R)-3-Hydroxydodecanoyl-[acyl-carrier protein] <=> trans-Dodec-2-enoyl-[acp] + H2O (R04965, EC 4.2.1.59). Catalysed by 3-hydroxyacyl-[acyl-carrier protein] dehydratase / trans-2-decenoyl-[acyl-carrier protein] isomerase: Jann_1653; 3-hydroxyacyl-[acyl-carrier-protein] dehydratase: Jann_2451.
Step 20: trans-Dodec-2-enoyl-[acp] <=> Dodecanoyl-[acyl-carrier protein]. Dodecanoyl-[acyl-carrier protein] + NAD+ <=> trans-Dodec-2-enoyl-[acp] + NADH + H+ (R04724, EC 1.3.1.9). Catalysed by enoyl-[acyl-carrier protein] reductase I: Jann_1657, Jann_2476. Alternatively: Dodecanoyl-[acyl-carrier protein] + NADP+ <=> trans-Dodec-2-enoyl-[acp] + NADPH + H+ (R04725, EC 1.3.1.10). Catalysed by enoyl-[acyl-carrier protein] reductase I: Jann_1657, Jann_2476.
Step 21: Dodecanoyl-[acyl-carrier protein] + Malonyl-[acyl-carrier protein] <=> 3-Oxotetradecanoyl-[acp]. Dodecanoyl-[acyl-carrier protein] + Malonyl-[acyl-carrier protein] <=> 3-Oxotetradecanoyl-[acp] + CO2 + Acyl-carrier protein (R04726, EC 2.3.1.179, 2.3.1.41). Catalysed by 3-oxoacyl-[acyl-carrier-protein] synthase I: Jann_1656; 3-oxoacyl-[acyl-carrier-protein] synthase II: Jann_1629.
Step 22: 3-Oxotetradecanoyl-[acp] <=> (3R)-3-Hydroxytetradecanoyl-[acyl-carrier protein]. (3R)-3-Hydroxytetradecanoyl-[acyl-carrier protein] + NADP+ <=> 3-Oxotetradecanoyl-[acp] + NADPH + H+ (R04566, EC 1.1.1.100). Catalysed by 3-oxoacyl-[acyl-carrier protein] reductase: Jann_0774, Jann_1207, Jann_1345, Jann_1626, Jann_2277, Jann_3776.
Step 23: (3R)-3-Hydroxytetradecanoyl-[acyl-carrier protein] <=> trans-Tetradec-2-enoyl-[acp]. (3R)-3-Hydroxytetradecanoyl-[acyl-carrier protein] <=> trans-Tetradec-2-enoyl-[acp] + H2O (R04568, EC 4.2.1.59). Catalysed by 3-hydroxyacyl-[acyl-carrier protein] dehydratase / trans-2-decenoyl-[acyl-carrier protein] isomerase: Jann_1653; 3-hydroxyacyl-[acyl-carrier-protein] dehydratase: Jann_2451.
Step 24: trans-Tetradec-2-enoyl-[acp] <=> Tetradecanoyl-[acp]. Tetradecanoyl-[acp] + NAD+ <=> trans-Tetradec-2-enoyl-[acp] + NADH + H+ (R04966, EC 1.3.1.9). Catalysed by enoyl-[acyl-carrier protein] reductase I: Jann_1657, Jann_2476. Alternatively: Tetradecanoyl-[acp] + NADP+ <=> trans-Tetradec-2-enoyl-[acp] + NADPH + H+ (R04967, EC 1.3.1.10). Catalysed by enoyl-[acyl-carrier protein] reductase I: Jann_1657, Jann_2476.
Step 25: Tetradecanoyl-[acp] + Malonyl-[acyl-carrier protein] <=> 3-Oxohexadecanoyl-[acp]. Tetradecanoyl-[acp] + Malonyl-[acyl-carrier protein] <=> 3-Oxohexadecanoyl-[acp] + CO2 + Acyl-carrier protein (R04968, EC 2.3.1.179, 2.3.1.41). Catalysed by 3-oxoacyl-[acyl-carrier-protein] synthase I: Jann_1656; 3-oxoacyl-[acyl-carrier-protein] synthase II: Jann_1629.
Step 26: 3-Oxohexadecanoyl-[acp] <=> (3R)-3-Hydroxypalmitoyl-[acyl-carrier protein]. (3R)-3-Hydroxypalmitoyl-[acyl-carrier protein] + NADP+ <=> 3-Oxohexadecanoyl-[acp] + NADPH + H+ (R04543, EC 1.1.1.100). Catalysed by 3-oxoacyl-[acyl-carrier protein] reductase: Jann_0774, Jann_1207, Jann_1345, Jann_1626, Jann_2277, Jann_3776.
Step 27: (3R)-3-Hydroxypalmitoyl-[acyl-carrier protein] <=> trans-Hexadec-2-enoyl-[acp]. (3R)-3-Hydroxypalmitoyl-[acyl-carrier protein] <=> trans-Hexadec-2-enoyl-[acp] + H2O (R04544, EC 4.2.1.59). Catalysed by 3-hydroxyacyl-[acyl-carrier protein] dehydratase / trans-2-decenoyl-[acyl-carrier protein] isomerase: Jann_1653; 3-hydroxyacyl-[acyl-carrier-protein] dehydratase: Jann_2451.
Step 28: trans-Hexadec-2-enoyl-[acp] <=> Hexadecanoyl-[acp]. Hexadecanoyl-[acp] + NAD+ <=> trans-Hexadec-2-enoyl-[acp] + NADH + H+ (R04969, EC 1.3.1.9). Catalysed by enoyl-[acyl-carrier protein] reductase I: Jann_1657, Jann_2476. Alternatively: Hexadecanoyl-[acp] + NADP+ <=> trans-Hexadec-2-enoyl-[acp] + NADPH + H+ (R04970, EC 1.3.1.10). Catalysed by enoyl-[acyl-carrier protein] reductase I: Jann_1657, Jann_2476.

## Reaction sequence 2
Step 1: Acetyl-CoA <=> Acetoacetyl-CoA. 2 Acetyl-CoA <=> CoA + Acetoacetyl-CoA (R00238, EC 2.3.1.9). Catalysed by acetyl-CoA C-acetyltransferase: Jann_0262, Jann_0493, Jann_0668, Jann_2975, Jann_4050.
Step 2: Acetoacetyl-CoA <=> (R)-3-Hydroxybutanoyl-CoA. (R)-3-Hydroxybutanoyl-CoA + NADP+ <=> Acetoacetyl-CoA + NADPH + H+ (R01977, EC 1.1.1.36). Catalysed by acetoacetyl-CoA reductase: Jann_0492.
Step 3: (R)-3-Hydroxybutanoyl-CoA <=> Crotonoyl-CoA. (R)-3-Hydroxybutanoyl-CoA <=> Crotonoyl-CoA + H2O (R03027, EC 4.2.1.55). Catalysed by 3-hydroxybutyryl-CoA dehydratase: Jann_3364.
Step 4: Crotonoyl-CoA <=> (2S)-Ethylmalonyl-CoA. (2S)-Ethylmalonyl-CoA + NADP+ <=> Crotonoyl-CoA + CO2 + NADPH + H+ (R09291, EC 1.3.1.85). Catalysed by crotonyl-CoA carboxylase/reductase: Jann_0793.
Step 5: (2S)-Ethylmalonyl-CoA <=> (2R)-Ethylmalonyl-CoA (R09979, EC 5.1.99.1). Catalysed by methylmalonyl-CoA/ethylmalonyl-CoA epimerase: Jann_3164, Jann_4118.
Step 6: (2R)-Ethylmalonyl-CoA <=> (2S)-Methylsuccinyl-CoA (R09292, EC 5.4.99.63). Catalysed by ethylmalonyl-CoA mutase: Jann_0797.
Step 7: (2S)-Methylsuccinyl-CoA <=> 2-Methylfumaryl-CoA. (2S)-Methylsuccinyl-CoA + Electron-transferring flavoprotein <=> 2-Methylfumaryl-CoA + Reduced electron-transferring flavoprotein (R09293, EC 1.3.8.12). Catalysed by (2S)-methylsuccinyl-CoA dehydrogenase: Jann_0530.
Step 8: 2-Methylfumaryl-CoA <=> L-erythro-3-Methylmalyl-CoA. L-erythro-3-Methylmalyl-CoA <=> 2-Methylfumaryl-CoA + H2O (R05076, EC 4.2.1.148). Catalysed by 2-methylfumaryl-CoA hydratase: Jann_0813.
Step 9: L-erythro-3-Methylmalyl-CoA <=> Propanoyl-CoA + Glyoxylate. Propanoyl-CoA + Glyoxylate <=> L-erythro-3-Methylmalyl-CoA (R00934, EC 4.1.3.24). Catalysed by malyl-CoA/(S)-citramalyl-CoA lyase: Jann_0471.
Step 10: Glyoxylate <=> L-Malyl-CoA. L-Malyl-CoA <=> Acetyl-CoA + Glyoxylate (R00473, EC 4.1.3.24). Catalysed by malyl-CoA/(S)-citramalyl-CoA lyase: Jann_0471.
Step 11: L-Malyl-CoA <=> (S)-Malate. L-Malyl-CoA + H2O <=> (S)-Malate + CoA (R10612, EC 3.1.2.30). Catalysed by (3S)-malyl-CoA thioesterase: Jann_0816.
Step 12: From the product of step 9: Propanoyl-CoA <=> (S)-Methylmalonyl-CoA. ATP + Propanoyl-CoA + HCO3- <=> ADP + Orthophosphate + (S)-Methylmalonyl-CoA (R01859, EC 6.4.1.3). Catalysed by propionyl-CoA carboxylase alpha subunit: Jann_3370; propionyl-CoA carboxylase beta subunit: Jann_3374.
Step 13: (S)-Methylmalonyl-CoA <=> (R)-Methylmalonyl-CoA. (R)-Methylmalonyl-CoA <=> (S)-Methylmalonyl-CoA (R02765, EC 5.1.99.1). Catalysed by methylmalonyl-CoA/ethylmalonyl-CoA epimerase: Jann_3164, Jann_4118.
Step 14: (R)-Methylmalonyl-CoA <=> Succinyl-CoA (R00833, EC 5.4.99.2). Catalysed by methylmalonyl-CoA mutase: Jann_3367.

## Reaction sequence 3
Step 1: beta-D-Glucose 6-phosphate <=> D-Glucono-1,5-lactone 6-phosphate. beta-D-Glucose 6-phosphate + NADP+ <=> D-Glucono-1,5-lactone 6-phosphate + NADPH + H+ (R02736, EC 1.1.1.363, 1.1.1.49). Catalysed by glucose-6-phosphate 1-dehydrogenase: Jann_1969. Alternatively: beta-D-Glucose 6-phosphate + NAD+ <=> D-Glucono-1,5-lactone 6-phosphate + NADH + H+ (R10907, EC 1.1.1.363). Catalysed by glucose-6-phosphate 1-dehydrogenase: Jann_1969.
Step 2: D-Glucono-1,5-lactone 6-phosphate <=> 6-Phospho-D-gluconate. D-Glucono-1,5-lactone 6-phosphate + H2O <=> 6-Phospho-D-gluconate (R02035, EC 3.1.1.31). Catalysed by 6-phosphogluconolactonase: Jann_1970.
Step 3: 6-Phospho-D-gluconate <=> D-Ribulose 5-phosphate. 6-Phospho-D-gluconate + NADP+ <=> D-Ribulose 5-phosphate + CO2 + NADPH + H+ (R01528, EC 1.1.1.44). Catalysed by 6-phosphogluconate dehydrogenase: Jann_3252. Alternatively: 6-Phospho-D-gluconate + NAD+ <=> D-Ribulose 5-phosphate + CO2 + NADH + H+ (R10221, EC 1.1.1.343). Catalysed by 6-phosphogluconate dehydrogenase: Jann_3252.
Step 4: D-Ribulose 5-phosphate <=> D-Xylulose 5-phosphate (R01529, EC 5.1.3.1). Catalysed by ribulose-phosphate 3-epimerase: Jann_0790.
Step 5: From the product of step 3: D-Ribulose 5-phosphate <=> D-Ribose 5-phosphate. D-Ribose 5-phosphate <=> D-Ribulose 5-phosphate (R01056, EC 5.3.1.6). Catalysed by ribose 5-phosphate isomerase A: Jann_3175.
Step 6: D-Ribose 5-phosphate + D-Xylulose 5-phosphate <=> Sedoheptulose 7-phosphate + D-Glyceraldehyde 3-phosphate. Sedoheptulose 7-phosphate + D-Glyceraldehyde 3-phosphate <=> D-Ribose 5-phosphate + D-Xylulose 5-phosphate (R01641, EC 2.2.1.1). Catalysed by transketolase: Jann_1700.
Step 7: Sedoheptulose 7-phosphate + D-Glyceraldehyde 3-phosphate <=> D-Erythrose 4-phosphate + D-Fructose 6-phosphate (R08575, EC 2.2.1.2). Catalysed by transaldolase: Jann_1032.
Step 8: D-Erythrose 4-phosphate + D-Xylulose 5-phosphate <=> D-Fructose 6-phosphate + D-Glyceraldehyde 3-phosphate. D-Fructose 6-phosphate + D-Glyceraldehyde 3-phosphate <=> D-Erythrose 4-phosphate + D-Xylulose 5-phosphate (R01067, EC 2.2.1.1). Catalysed by transketolase: Jann_1700.
Step 9: D-Fructose 6-phosphate <=> alpha-D-Glucose 6-phosphate. alpha-D-Glucose 6-phosphate <=> D-Fructose 6-phosphate (R13199, EC 5.3.1.9). Catalysed by glucose-6-phosphate isomerase: Jann_1971.
Step 10: alpha-D-Glucose 6-phosphate <=> beta-D-Glucose 6-phosphate (R02739, EC 5.3.1.9). Catalysed by glucose-6-phosphate isomerase: Jann_1971.

## Reaction sequence 4
Step 1: Acetyl-CoA + Oxaloacetate <=> Citrate. Citrate + CoA <=> Acetyl-CoA + H2O + Oxaloacetate (R00351, EC 2.3.3.1). Catalysed by citrate synthase: Jann_1841.
Step 2: Citrate <=> Isocitrate. Citrate <=> cis-Aconitate + H2O (R01325, EC 4.2.1.3). Catalysed by aconitate hydratase: Jann_2646. Then: Isocitrate <=> cis-Aconitate + H2O (R01900, EC 4.2.1.3). Catalysed by aconitate hydratase: Jann_2646. Alternatively: Citrate <=> Isocitrate (R01324, EC 4.2.1.3). Catalysed by aconitate hydratase: Jann_2646.
Step 3: Isocitrate <=> 2-Oxoglutarate. Isocitrate + NADP+ <=> Oxalosuccinate + NADPH + H+ (R01899, EC 1.1.1.42). Catalysed by isocitrate dehydrogenase: Jann_2371, Jann_2372. Then: Oxalosuccinate <=> 2-Oxoglutarate + CO2 (R00268, EC 1.1.1.42). Catalysed by isocitrate dehydrogenase: Jann_2371, Jann_2372. Alternatively: Isocitrate + NADP+ <=> 2-Oxoglutarate + CO2 + NADPH + H+ (R00267, EC 1.1.1.42). Catalysed by isocitrate dehydrogenase: Jann_2371, Jann_2372.
Step 4: 2-Oxoglutarate + Enzyme N6-(lipoyl)lysine => [Dihydrolipoyllysine-residue succinyltransferase] S-succinyldihydrolipoyllysine. 2-Oxoglutarate + Thiamin diphosphate <=> 3-Carboxy-1-hydroxypropyl-ThPP + CO2 (R00621, EC 1.2.4.2). Catalysed by 2-oxoglutarate dehydrogenase E1 component: Jann_0831. Then: 3-Carboxy-1-hydroxypropyl-ThPP + Enzyme N6-(lipoyl)lysine <=> [Dihydrolipoyllysine-residue succinyltransferase] S-succinyldihydrolipoyllysine + Thiamin diphosphate (R03316, EC 1.2.4.2). Catalysed by 2-oxoglutarate dehydrogenase E1 component: Jann_0831. Alternatively: 2-Oxoglutarate + Enzyme N6-(lipoyl)lysine <=> [Dihydrolipoyllysine-residue succinyltransferase] S-succinyldihydrolipoyllysine + CO2 (R01700, EC 1.2.4.2). Catalysed by 2-oxoglutarate dehydrogenase E1 component: Jann_0831.
Step 5: [Dihydrolipoyllysine-residue succinyltransferase] S-succinyldihydrolipoyllysine => Succinyl-CoA + Enzyme N6-(dihydrolipoyl)lysine. Succinyl-CoA + Enzyme N6-(dihydrolipoyl)lysine <=> CoA + [Dihydrolipoyllysine-residue succinyltransferase] S-succinyldihydrolipoyllysine (R02570, EC 2.3.1.61). Catalysed by 2-oxoglutarate dehydrogenase E2 component (dihydrolipoamide succinyltransferase): Jann_0832.
Step 6: Enzyme N6-(dihydrolipoyl)lysine <=> Enzyme N6-(lipoyl)lysine. Enzyme N6-(dihydrolipoyl)lysine + NAD+ <=> Enzyme N6-(lipoyl)lysine + NADH + H+ (R07618, EC 1.8.1.4). Catalysed by dihydrolipoyl dehydrogenase: Jann_0837, Jann_1720.
Step 7: Succinyl-CoA <=> Succinate. ATP + Succinate + CoA <=> ADP + Orthophosphate + Succinyl-CoA (R00405, EC 6.2.1.5). Catalysed by succinyl-CoA synthetase alpha subunit: Jann_0827; succinyl-CoA synthetase beta subunit: Jann_0821.
Step 8: Succinate <=> Fumarate. Quinone + Succinate <=> Hydroquinone + Fumarate (R02164, EC 1.3.5.1). Catalysed by succinate dehydrogenase flavoprotein subunit: Jann_0809; succinate dehydrogenase iron-sulfur subunit: Jann_0804; succinate dehydrogenase cytochrome b subunit: Jann_0811; succinate dehydrogenase membrane anchor subunit: Jann_0810; succinate dehydrogenase flavoprotein subunit: Jann_3969; succinate dehydrogenase iron-sulfur subunit: Jann_3966; succinate dehydrogenase subunit C: Jann_3967; succinate dehydrogenase subunit D: Jann_3968.
Step 9: Fumarate <=> (S)-Malate. (S)-Malate <=> Fumarate + H2O (R01082, EC 4.2.1.2). Catalysed by fumarate hydratase, class II: Jann_2394.
Step 10: (S)-Malate <=> Oxaloacetate. (S)-Malate + NAD+ <=> Oxaloacetate + NADH + H+ (R00342, EC 1.1.1.37). Catalysed by malate dehydrogenase: Jann_0818.

## Reaction sequence 5
Step 1: Pyruvate <=> (S)-2-Acetolactate. (S)-2-Acetolactate + CO2 <=> 2 Pyruvate (R00226, EC 2.2.1.6). Catalysed by acetolactate synthase I/II/III large subunit: Jann_0137, Jann_1406, Jann_1897, Jann_3204, Jann_3820; acetolactate synthase I/III small subunit: Jann_1893.
Step 2: (S)-2-Acetolactate <=> 3-Hydroxy-3-methyl-2-oxobutanoic acid (R05071, EC 1.1.1.86). Catalysed by ketol-acid reductoisomerase: Jann_1238.
Step 3: 3-Hydroxy-3-methyl-2-oxobutanoic acid => (R)-2,3-Dihydroxy-3-methylbutanoate. (R)-2,3-Dihydroxy-3-methylbutanoate + NADP+ <=> 3-Hydroxy-3-methyl-2-oxobutanoic acid + NADPH + H+ (R04440, EC 1.1.1.86). Catalysed by ketol-acid reductoisomerase: Jann_1238.
- Alternative to steps 2-3: (S)-2-Acetolactate => (R)-2,3-Dihydroxy-3-methylbutanoate. (R)-2,3-Dihydroxy-3-methylbutanoate + NADP+ <=> (S)-2-Acetolactate + NADPH + H+ (R04439, EC 1.1.1.86). Catalysed by ketol-acid reductoisomerase: Jann_1238.
Step 4: (R)-2,3-Dihydroxy-3-methylbutanoate <=> 3-Methyl-2-oxobutanoic acid. (R)-2,3-Dihydroxy-3-methylbutanoate <=> 3-Methyl-2-oxobutanoic acid + H2O (R04441, EC 4.2.1.9). Catalysed by dihydroxy-acid dehydratase: Jann_0062.
Step 5: 3-Methyl-2-oxobutanoic acid <=> L-Valine. L-Valine + 2-Oxoglutarate <=> 3-Methyl-2-oxobutanoic acid + L-Glutamate (R01214, EC 2.6.1.42). Catalysed by branched-chain amino acid aminotransferase: Jann_0094, Jann_0868, Jann_1122, Jann_2852.
Step 6: New starting compound: 2-Oxobutanoate <=> (S)-2-Aceto-2-hydroxybutanoate. Pyruvate + 2-Oxobutanoate <=> (S)-2-Aceto-2-hydroxybutanoate + CO2 (R08648, EC 2.2.1.6). Catalysed by acetolactate synthase I/II/III large subunit: Jann_0137, Jann_1406, Jann_1897, Jann_3204, Jann_3820; acetolactate synthase I/III small subunit: Jann_1893.
Step 7: (S)-2-Aceto-2-hydroxybutanoate <=> (R)-3-Hydroxy-3-methyl-2-oxopentanoate (R05069, EC 1.1.1.86). Catalysed by ketol-acid reductoisomerase: Jann_1238.
Step 8: (R)-3-Hydroxy-3-methyl-2-oxopentanoate => (R)-2,3-Dihydroxy-3-methylpentanoate. (R)-2,3-Dihydroxy-3-methylpentanoate + NADP+ <=> (R)-3-Hydroxy-3-methyl-2-oxopentanoate + NADPH + H+ (R05068, EC 1.1.1.86). Catalysed by ketol-acid reductoisomerase: Jann_1238.
Step 9: (R)-2,3-Dihydroxy-3-methylpentanoate <=> (S)-3-Methyl-2-oxopentanoic acid. (R)-2,3-Dihydroxy-3-methylpentanoate <=> (S)-3-Methyl-2-oxopentanoic acid + H2O (R05070, EC 4.2.1.9). Catalysed by dihydroxy-acid dehydratase: Jann_0062.
Step 10: (S)-3-Methyl-2-oxopentanoic acid <=> L-Isoleucine. L-Isoleucine + 2-Oxoglutarate <=> (S)-3-Methyl-2-oxopentanoic acid + L-Glutamate (R02199, EC 2.6.1.42). Catalysed by branched-chain amino acid aminotransferase: Jann_0094, Jann_0868, Jann_1122, Jann_2852.

## Reaction sequence 6
Step 1: 5-Phospho-alpha-D-ribose 1-diphosphate + L-Glutamine <=> 5-Phosphoribosylamine. 5-Phosphoribosylamine + Diphosphate + L-Glutamate <=> L-Glutamine + 5-Phospho-alpha-D-ribose 1-diphosphate + H2O (R01072, EC 2.4.2.14). Catalysed by amidophosphoribosyltransferase: Jann_1707.
Step 2: 5-Phosphoribosylamine <=> 5'-Phosphoribosylglycinamide. ATP + 5-Phosphoribosylamine + Glycine <=> ADP + Orthophosphate + 5'-Phosphoribosylglycinamide (R04144, EC 6.3.4.13). Catalysed by phosphoribosylamine---glycine ligase: Jann_3302.
Step 3: 5'-Phosphoribosylglycinamide <=> 5'-Phosphoribosyl-N-formylglycinamide. 10-Formyltetrahydrofolate + 5'-Phosphoribosylglycinamide <=> Tetrahydrofolate + 5'-Phosphoribosyl-N-formylglycinamide (R04325, EC 2.1.2.2). Catalysed by phosphoribosylglycinamide formyltransferase 1: Jann_1837.
Step 4: 5'-Phosphoribosyl-N-formylglycinamide <=> 2-(Formamido)-N1-(5'-phosphoribosyl)acetamidine. ATP + 5'-Phosphoribosyl-N-formylglycinamide + L-Glutamine + H2O <=> ADP + Orthophosphate + 2-(Formamido)-N1-(5'-phosphoribosyl)acetamidine + L-Glutamate (R04463, EC 6.3.5.3). Catalysed by phosphoribosylformylglycinamidine synthase subunit PurS: Jann_2544; phosphoribosylformylglycinamidine synthase subunit PurQ / glutaminase: Jann_2543; phosphoribosylformylglycinamidine synthase subunit PurL: Jann_2173.
Step 5: 2-(Formamido)-N1-(5'-phosphoribosyl)acetamidine <=> Aminoimidazole ribotide. ATP + 2-(Formamido)-N1-(5'-phosphoribosyl)acetamidine <=> ADP + Orthophosphate + Aminoimidazole ribotide (R04208, EC 6.3.3.1). Catalysed by phosphoribosylformylglycinamidine cyclo-ligase: Jann_1836.
Step 6: Aminoimidazole ribotide <=> 5-Carboxyamino-1-(5-phospho-D-ribosyl)imidazole. ATP + Aminoimidazole ribotide + HCO3- <=> ADP + Orthophosphate + 5-Carboxyamino-1-(5-phospho-D-ribosyl)imidazole (R07404, EC 6.3.4.18). Catalysed by 5-(carboxyamino)imidazole ribonucleotide synthase: Jann_3353.
Step 7: 5-Carboxyamino-1-(5-phospho-D-ribosyl)imidazole <=> 1-(5-Phospho-D-ribosyl)-5-amino-4-imidazolecarboxylate (R07405, EC 5.4.99.18). Catalysed by 5-(carboxyamino)imidazole ribonucleotide mutase: Jann_3352.
Step 8: 1-(5-Phospho-D-ribosyl)-5-amino-4-imidazolecarboxylate <=> 1-(5'-Phosphoribosyl)-5-amino-4-(N-succinocarboxamide)-imidazole. ATP + 1-(5-Phospho-D-ribosyl)-5-amino-4-imidazolecarboxylate + L-Aspartate <=> ADP + Orthophosphate + 1-(5'-Phosphoribosyl)-5-amino-4-(N-succinocarboxamide)-imidazole (R04591, EC 6.3.2.6). Catalysed by phosphoribosylaminoimidazole-succinocarboxamide synthase: Jann_2545.
Step 9: 1-(5'-Phosphoribosyl)-5-amino-4-(N-succinocarboxamide)-imidazole <=> 1-(5'-Phosphoribosyl)-5-amino-4-imidazolecarboxamide. 1-(5'-Phosphoribosyl)-5-amino-4-(N-succinocarboxamide)-imidazole <=> Fumarate + 1-(5'-Phosphoribosyl)-5-amino-4-imidazolecarboxamide (R04559, EC 4.3.2.2). Catalysed by adenylosuccinate lyase: Jann_2663.
Step 10: 1-(5'-Phosphoribosyl)-5-amino-4-imidazolecarboxamide <=> 1-(5'-Phosphoribosyl)-5-formamido-4-imidazolecarboxamide. 10-Formyltetrahydrofolate + 1-(5'-Phosphoribosyl)-5-amino-4-imidazolecarboxamide <=> Tetrahydrofolate + 1-(5'-Phosphoribosyl)-5-formamido-4-imidazolecarboxamide (R04560, EC 2.1.2.3). Catalysed by phosphoribosylaminoimidazolecarboxamide formyltransferase / IMP cyclohydrolase: Jann_4042.
Step 11: 1-(5'-Phosphoribosyl)-5-formamido-4-imidazolecarboxamide <=> IMP. IMP + H2O <=> 1-(5'-Phosphoribosyl)-5-formamido-4-imidazolecarboxamide (R01127, EC 3.5.4.10). Catalysed by phosphoribosylaminoimidazolecarboxamide formyltransferase / IMP cyclohydrolase: Jann_4042.

## Reaction sequence 7
Step 1: Uroporphyrinogen III <=> Precorrin 2. 2 S-Adenosyl-L-methionine + Uroporphyrinogen III <=> 2 S-Adenosyl-L-homocysteine + Precorrin 2 (R03194, EC 2.1.1.107). Catalysed by uroporphyrin-III C-methyltransferase / precorrin-2 dehydrogenase / sirohydrochlorin ferrochelatase: Jann_1775, Jann_3047; uroporphyrin-III C-methyltransferase: Jann_2921.
Step 2: Precorrin 2 <=> Precorrin 3A. S-Adenosyl-L-methionine + Precorrin 2 <=> S-Adenosyl-L-homocysteine + Precorrin 3A + H+ (R03948, EC 2.1.1.130). Catalysed by precorrin-2/cobalt-factor-2 C20-methyltransferase: Jann_2928.
Step 3: Precorrin 3A <=> Precorrin 3B. Precorrin 3A + Oxygen + NADH + H+ <=> Precorrin 3B + NAD+ + H2O (R05217, EC 1.14.13.83). Catalysed by precorrin-3B synthase: Jann_2930.
Step 4: Precorrin 3B <=> Precorrin 4. S-Adenosyl-L-methionine + Precorrin 3B <=> S-Adenosyl-L-homocysteine + Precorrin 4 (R05180, EC 2.1.1.131). Catalysed by precorrin-3B C17-methyltransferase / cobalt-factor III methyltransferase: Jann_2927.
Step 5: Precorrin 4 <=> Precorrin 5. S-Adenosyl-L-methionine + Precorrin 4 <=> S-Adenosyl-L-homocysteine + Precorrin 5 (R05181, EC 2.1.1.133). Catalysed by precorrin-4/cobalt-precorrin-4 C11-methyltransferase: Jann_2923.
Step 6: Precorrin 5 <=> Precorrin 6X. Precorrin 6X + Acetate + S-Adenosyl-L-homocysteine <=> Precorrin 5 + S-Adenosyl-L-methionine + H2O (R05219, EC 2.1.1.152). Catalysed by precorrin-6A synthase: Jann_2920.
Step 7: Precorrin 6X <=> Precorrin 6Y. Precorrin 6Y + NADP+ <=> Precorrin 6X + NADPH + H+ (R05150, EC 1.3.1.54). Catalysed by precorrin-6A/cobalt-precorrin-6A reductase: Jann_2926.
Step 8: Precorrin 6Y <=> Precorrin 8X. 2 S-Adenosyl-L-methionine + Precorrin 6Y <=> 2 S-Adenosyl-L-homocysteine + Precorrin 8X + CO2 (R05149, EC 2.1.1.132). Catalysed by precorrin-6B C5,15-methyltransferase / cobalt-precorrin-6B C5,C15-methyltransferase: Jann_2925.
Step 9: Precorrin 8X <=> Hydrogenobyrinate (R05177, EC 5.4.99.61). Catalysed by precorrin-8X/cobalt-precorrin-8 methylmutase: Jann_2929.
Step 10: Hydrogenobyrinate <=> Hydrogenobyrinate a,c diamide. Hydrogenobyrinate + 2 L-Glutamine + 2 ATP + 2 H2O <=> Hydrogenobyrinate a,c diamide + 2 Orthophosphate + 2 L-Glutamate + 2 ADP (R05224, EC 6.3.5.9). Catalysed by cobyrinic acid a,c-diamide synthase: Jann_2922.
Step 11: Hydrogenobyrinate a,c diamide <=> Cob(II)yrinate a,c diamide. Hydrogenobyrinate a,c diamide + Cobalt ion + ATP + H2O <=> Cob(II)yrinate a,c diamide + Orthophosphate + ADP + H+ (R05227, EC 6.6.1.2). Catalysed by cobaltochelatase CobN: Jann_2931; cobaltochelatase CobS: Jann_2735; cobaltochelatase CobT: Jann_2742.

## Reaction sequence 8
Step 1: L-Aspartate <=> 4-Phospho-L-aspartate. ATP + L-Aspartate <=> ADP + 4-Phospho-L-aspartate (R00480, EC 2.7.2.4). Catalysed by aspartate kinase: Jann_3191.
Step 2: 4-Phospho-L-aspartate <=> L-Aspartate 4-semialdehyde. L-Aspartate 4-semialdehyde + Orthophosphate + NADP+ <=> 4-Phospho-L-aspartate + NADPH + H+ (R02291, EC 1.2.1.11). Catalysed by aspartate-semialdehyde dehydrogenase: Jann_0114.

This pathway is Metabolic pathways - Jannaschia sp. CCS1.
KEGG pathway jan01100
Class: Pathway map
